KBase model GCF_000260985.3: Pentose phosphate pathway
Organism: Methylophaga nitratireducenticrescens
11 reactions and 12 genes.
The model file names no subsystems; reactions are grouped by the subsystem or pathway that their identifiers have in BiGG, VMH, KEGG or MetaCyc, so a group may be only a fragment of its pathway.

1. beta-D-Glucose-6-phosphate:NADP+ 1-oxoreductase (rxn01975_c0), EC 1.1.1.49
   NADP + beta-D-Glucose 6-phosphate <-> NADPH + H+ + 6-phospho-D-glucono-1-5-lactone  (cytosol)
   Genes: Q7A_RS14115

2. 6-Phospho-D-glucono-1,5-lactone lactonohydrolase (rxn01476_c0), EC 3.1.1.31
   H2O + 6-phospho-D-glucono-1-5-lactone -> H+ + 6-Phospho-D-gluconate  (cytosol)
   Genes: Q7A_RS14275

3. 6-Phospho-D-gluconate hydro-lyase(2-dehydro-3-deoxy-6-phospho-D-gluconate-forming) (rxn01477_c0), EC 4.2.1.12
   6-Phospho-D-gluconate -> H2O + 2-Keto-3-deoxy-6-phosphogluconate  (cytosol)
   Genes: Q7A_RS10600

4. 2-dehydro-3-deoxy-D-gluconate-6-phosphate D-glyceraldehyde-3-phosphate-lyase (rxn03884_c0), EC 4.1.2.-, 4.1.2.14
   2-Keto-3-deoxy-6-phosphogluconate <-> Pyruvate + Glyceraldehyde3-phosphate  (cytosol)
   Genes: Q7A_RS10595

5. sedoheptulose-7-phosphate:D-glyceraldehyde-3-phosphate glyceronetransferase (rxn01333_c0), EC 2.2.1.2
   Glyceraldehyde3-phosphate + Sedoheptulose7-phosphate <-> D-fructose-6-phosphate + D-Erythrose4-phosphate  (cytosol)
   Genes: Q7A_RS12165

6. Sedoheptulose-7-phosphate:D-glyceraldehyde-3-phosphate glycolaldehyde transferase (rxn01200_c0), EC 2.2.1.1
   Glyceraldehyde3-phosphate + Sedoheptulose7-phosphate <-> ribose-5-phosphate + D-Xylulose5-phosphate  (cytosol)
   Genes: Q7A_RS02615

7. D-ribose-5-phosphate aldose-ketose-isomerase (rxn00777_c0), EC 5.3.1.6
   ribose-5-phosphate <-> D-Ribulose5-phosphate  (cytosol)
   Genes: Q7A_RS12805 and Q7A_RS14290

8. D-Ribulose-5-phosphate 3-epimerase (rxn01116_c0), EC 5.1.3.1
   D-Ribulose5-phosphate <-> D-Xylulose5-phosphate  (cytosol)
   Genes: Q7A_RS08115

9. D-Xylulose 5-phosphate D-glyceraldehyde-3-phosphate-lyase (adding phosphate; acetyl-phosphate-forming) (rxn01187_c0), EC 4.1.2.22, 4.1.2.9
   Phosphate + D-Xylulose5-phosphate -> H2O + Glyceraldehyde3-phosphate + Acetylphosphate  (cytosol)
   Genes: Q7A_RS05135

10. ATP:D-ribose-5-phosphate diphosphotransferase (rxn00770_c0), EC 2.7.6.1
   ATP + ribose-5-phosphate <-> AMP + H+ + PRPP  (cytosol)
   Genes: Q7A_RS02340

11. 6-Phospho-D-gluconate:NADP+ 2-oxidoreductase (decarboxylating) (rxn01115_c0), EC 1.1.1.351, 1.1.1.44
   NADP + 6-Phospho-D-gluconate -> NADPH + CO2 + D-Ribulose5-phosphate  (cytosol)
   Genes: Q7A_RS03650